Degradation of aromatic compounds - Gossypium arboreum (tree cotton)
KEGG pathway gab01220
Organism: Gossypium arboreum (tree cotton) (Eukaryotes > Plants > Eudicots > Mallow family)
Genes are placed on KEGG's reference pathway by orthology. The organism may not use every step.
Class: Pathway map

Reactions
trans-Cinnamate => 4-Coumarate. trans-Cinnamate + [Reduced NADPH---hemoprotein reductase] + Oxygen <=> 4-Coumarate + [Oxidized NADPH---hemoprotein reductase] + H2O (R02253, EC 1.14.14.91). Catalysed by trans-cinnamate 4-monooxygenase: 108486152, 108486612, 108489327.
6-Hydroxyhexanoic acid => Adipate semialdehyde. 6-Hydroxyhexanoic acid + NADP+ <=> Adipate semialdehyde + NADPH + H+ (R05231, EC 1.1.1.2). Catalysed by alcohol dehydrogenase (NADP+): 108456068, 108457895, 108459365, 108460556, 108460557, 108460560, 108462918, 108472509, 108474545, 108476403, 108480021, 108482739.
1-Hydroxymethylnaphthalene => 1-Naphthaldehyde. 1-Hydroxymethylnaphthalene + NAD+ <=> 1-Naphthaldehyde + NADH + H+ (R06917, EC 1.1.1.1). Catalysed by S-(hydroxymethyl)glutathione dehydrogenase / alcohol dehydrogenase: 108456775, 108462286, 108462287, 108463947, 108467182, 108483324, 108485391, 108486524.
(2-Naphthyl)methanol => 2-Naphthaldehyde. (2-Naphthyl)methanol + NAD+ <=> 2-Naphthaldehyde + NADH + H+ (R06927, EC 1.1.1.1). Catalysed by S-(hydroxymethyl)glutathione dehydrogenase / alcohol dehydrogenase: 108456775, 108462286, 108462287, 108463947, 108467182, 108483324, 108485391, 108486524.
Cinnamoyl-CoA => p-Coumaroyl-CoA. Cinnamoyl-CoA + [Reduced NADPH---hemoprotein reductase] + Oxygen <=> p-Coumaroyl-CoA + [Oxidized NADPH---hemoprotein reductase] + H2O (R08815, EC 1.14.14.91). Catalysed by trans-cinnamate 4-monooxygenase: 108486152, 108486612, 108489327.
